AGORA2 Streptococcus intermedius F0413: Heme synthesis
Organism: Streptococcus intermedius F0413
6 reactions and 2 genes.

1. Coproporphyrinogen Oxidase (O2 Required), EC 1.3.3.3
   Coproporphyrinogen III + 2 H+ + O2 => 2 CO2 + 2 H2O + Protoporphyrinogen IX  (cytosol)
   Genes: HMPREF9177_RS02865

2. Ferrochelatase, Cytosol
   Fe2+ + Protoporphyrin => 2 H+ + Protoheme  (cytosol)
   Genes: HMPREF9177_RS01575

3. glutamate-1-semialdehyde aminotransferase
   L-Glutamate 1-semialdehyde => 5-Amino-4-oxopentanoate  (cytosol)

4. Porphobilinogen Synthase, EC 4.2.1.24
   2 5-Amino-4-oxopentanoate => 2 H2O + H+ + Porphobilinogen  (cytosol)

5. Hydroxymethylbilane Synthase, EC 2.5.1.61, 4.3.1.8
   H2O + 4 Porphobilinogen => Hydroxymethylbilane + 4 Ammonium  (cytosol)

6. Uroporphyrinogen-Iii Synthase, EC 4.2.1.75
   Hydroxymethylbilane => H2O + Uroporphyrinogen III  (cytosol)